5-hydroxybenzimidazolyl adenosylcobamide biosynthesis from adenosylcobinamide-GDP in an organism or community that the file does not name
Subsystem of output_pathwaytools_HS (PaulineGHG/aucomana), a genome-scale metabolic model of an organism or community that the file does not name. It holds 3 reactions and 3 genes.

1. nicotinate-nucleotide--dimethylbenzimidazole phosphoribosyltransferase (RXN-19299)
   β-nicotinate D-ribonucleotide + 5-hydroxybenzimidazole => 5-hydroxybenzimidazole ribotide phosphate + nicotinate + H+  (cytosol)
   Genes: CP000802_1_2106

2. cobalamin 5'-phosphate synthase (RXN-19303)
   adenosylcobinamide-GDP + 5-hydroxybenzimidazole ribotide phosphate => Coα-[α-(5-hydroxybenzimidazolyl)]-Coβ-adenosylcobamide 5'-phosphate + GMP + H+  (cytosol)
   Genes: CP000802_1_2107

3. alpha-ribazole phosphatase (RXN-19320)
   Coα-[α-(5-hydroxybenzimidazolyl)]-Coβ-adenosylcobamide 5'-phosphate + H2O => Coα-[α-(5-hydroxybenzimidazolyl)]-Coβ-adenosylcobamide + phosphate  (cytosol)
   Genes: CP000802_1_0689

Genes: CP000802_1_2106, CP000802_1_2107, CP000802_1_0689